One subsystem of BiGGr 562_46200, a genome-scale metabolic model of Escherichia coli (genome 562.46200): 49 reactions and 94 genes.
The model file names no subsystems; reactions are grouped by the subsystem or pathway that their identifiers have in BiGG, VMH, KEGG or MetaCyc, so a group may be only a fragment of its pathway.

1. glycerol-3-phosphate dehydrogenase (ubiquinone-8)
   sn-glycerol 3-phosphate(2-) + ubiquinone-8 → glycerone phosphate(2-) + ubiquinol-8  (cytosol)
   Genes: (AFEMPKIA_01538 and AFEMPKIA_01539 and AFEMPKIA_01540) or AFEMPKIA_00326

2. gamma-butyrobetainyl-CoA: carnitine CoA transferase, EC 2.8.3.21
   gamma-butyrobetainyl-CoA(3-) + (R)-carnitine ⇌ (R)-carnitinyl-CoA(3-) + 4-(trimethylammonio)butanoate  (cytosol)
   Genes: AFEMPKIA_03708

3. crotonobetainyl-CoA: carnitine CoA transferase, EC 2.8.3.21
   (R)-carnitine + (E)-4-(trimethylammonio)but-2-enoyl-CoA(3-) ⇌ (R)-carnitinyl-CoA(3-) + (E)-4-(trimethylammonio)but-2-enoate  (cytosol)
   Genes: AFEMPKIA_03708

4. Carnityl-CoA dehydratse, EC 4.2.1.149
   (R)-carnitinyl-CoA(3-) ⇌ (E)-4-(trimethylammonio)but-2-enoyl-CoA(3-) + H2O  (cytosol)
   Genes: AFEMPKIA_03710

5. carnitine-CoA racemase, EC 5.1.1
   (R)-carnitinyl-CoA(3-) ⇌ (S)-carnitinyl-CoA(3-)  (cytosol)
   Genes: AFEMPKIA_03710

6. Crotonobetaine-CoA Ligase
   ATP(4-) + coenzyme A(4-) + (E)-4-(trimethylammonio)but-2-enoate → ADP(3-) + (E)-4-(trimethylammonio)but-2-enoyl-CoA(3-) + phosphate  (cytosol)
   Genes: AFEMPKIA_03709

7. ATP synthase (four protons for one ATP) (periplasm), EC 3.6.3.14
   ADP(3-) [cytosol] + 4 hydron [periplasm] + phosphate [cytosol] ⇌ ATP(4-) [cytosol] + H2O [cytosol] + 3 hydron [cytosol]
   Genes: (AFEMPKIA_04438 and AFEMPKIA_04446 and AFEMPKIA_04444 and AFEMPKIA_04442 and AFEMPKIA_04443 and AFEMPKIA_04445 and AFEMPKIA_04439 and AFEMPKIA_04441 and AFEMPKIA_04440) or (AFEMPKIA_04446 and AFEMPKIA_04444 and AFEMPKIA_04442 and AFEMPKIA_04443 and AFEMPKIA_04445 and AFEMPKIA_04439 and AFEMPKIA_04441 and AFEMPKIA_04440)

8. polyphosphate kinase
   ATP(4-) + diphosphate(3-) → ADP(3-) + triphosphate(4-)  (cytosol)
   Genes: AFEMPKIA_01286

9. polyphosphate kinase
   ATP(4-) + phosphate → ADP(3-) + diphosphate(3-)  (cytosol)
   Genes: AFEMPKIA_01286

10. D-Carnitine-CoA Ligase
   ATP(4-) + coenzyme A(4-) + (S)-carnitine → ADP(3-) + (S)-carnitinyl-CoA(3-) + phosphate  (cytosol)
   Genes: AFEMPKIA_03709

11. Carnitine-CoA Ligase
   ATP(4-) + coenzyme A(4-) + (R)-carnitine → ADP(3-) + (R)-carnitinyl-CoA(3-) + phosphate  (cytosol)
   Genes: AFEMPKIA_03707

12. NADH dehydrogenase (demethylmenaquinone-8 & 0 protons)
   2-demethylmenaquinone-8 + hydron + NADH(2-) → 2-demethylmenaquinol-8 + NAD(1-)  (cytosol)
   Genes: AFEMPKIA_02607 or AFEMPKIA_02700 or AFEMPKIA_03700 or AFEMPKIA_04468

13. Trimethylamine N-oxide reductase (demethylmenaquinol 8)
   2-demethylmenaquinol-8 + hydron + trimethylamine N-oxide → 2-demethylmenaquinone-8 + H2O + trimethylammonium  (cytosol)
   Genes: AFEMPKIA_02808 and AFEMPKIA_02807 and AFEMPKIA_02809

14. glycerol-3-phosphate dehydrogenase (demethylmenaquinone-8), EC 1.1.99.5
   2-demethylmenaquinone-8 + sn-glycerol 3-phosphate(2-) → 2-demethylmenaquinol-8 + glycerone phosphate(2-)  (cytosol)
   Genes: AFEMPKIA_01538 and AFEMPKIA_01539 and AFEMPKIA_01540

15. Dimethyl sulfoxide reductase (Demethylmenaquinol 8)
   2-demethylmenaquinol-8 + dimethyl sulfoxide → 2-demethylmenaquinone-8 + dimethyl sulfide + H2O  (cytosol)
   Genes: AFEMPKIA_02808 and AFEMPKIA_02807 and AFEMPKIA_02809

16. NADPH Quinone Reductase (2-Demethylmenaquinone-8)
   2-demethylmenaquinone-8 + hydron + NADPH(4-) → 2-demethylmenaquinol-8 + NADP(3-)  (cytosol)
   Genes: AFEMPKIA_00718

17. Trimethylamine N-oxide reductase (demethylmenaquinol 8) (periplasm)
   2-demethylmenaquinol-8 [cytosol] + hydron [periplasm] + trimethylamine N-oxide [periplasm] → 2-demethylmenaquinone-8 [cytosol] + H2O [periplasm] + trimethylammonium [periplasm]
   Genes: (AFEMPKIA_02707 and AFEMPKIA_02708) or (AFEMPKIA_01909 and AFEMPKIA_01907)

18. Hydrogenase (Demethylmenaquinone-8: 2 protons) (periplasm), EC 1.18.99.1
   2-demethylmenaquinone-8 [cytosol] + dihydrogen [cytosol] + 2 hydron [cytosol] → 2-demethylmenaquinol-8 [cytosol] + 2 hydron [periplasm]
   Genes: (AFEMPKIA_02730 and AFEMPKIA_02729 and AFEMPKIA_02731) or (AFEMPKIA_00745 and AFEMPKIA_00742 and AFEMPKIA_00743 and AFEMPKIA_00744)

19. Dimethyl sulfoxide reductase (Demethylmenaquinol 8) (periplasm)
   2-demethylmenaquinol-8 [cytosol] + dimethyl sulfoxide [periplasm] → 2-demethylmenaquinone-8 [cytosol] + dimethyl sulfide [periplasm] + H2O [periplasm]
   Genes: AFEMPKIA_01909 and AFEMPKIA_01907

20. NADH dehydrogenase (demethylmenaquinone-8 & 3 protons) (periplasm), EC 1.6.5.3
   2-demethylmenaquinone-8 [cytosol] + 4 hydron [cytosol] + NADH(2-) [cytosol] → 2-demethylmenaquinol-8 [cytosol] + 3 hydron [periplasm] + NAD(1-) [cytosol]
   Genes: AFEMPKIA_01508 and AFEMPKIA_01510 and AFEMPKIA_01503 and AFEMPKIA_01505 and AFEMPKIA_01509 and AFEMPKIA_01499 and AFEMPKIA_01511 and AFEMPKIA_01500 and AFEMPKIA_01504 and AFEMPKIA_01506 and AFEMPKIA_01501 and AFEMPKIA_01507 and AFEMPKIA_01502

21. NAD(P) transhydrogenase (periplasm), EC 1.6.1.1
   2 hydron [periplasm] + NADH(2-) [cytosol] + NADP(3-) [cytosol] → 2 hydron [cytosol] + NAD(1-) [cytosol] + NADPH(4-) [cytosol]
   Genes: AFEMPKIA_02176 and AFEMPKIA_02175

22. NADH dehydrogenase (menaquinone-8 & 0 protons)
   hydron + menaquinone-8 + NADH(2-) → menaquinol-8 + NAD(1-)  (cytosol)
   Genes: AFEMPKIA_02607 or AFEMPKIA_04468 or AFEMPKIA_03700 or AFEMPKIA_02700

23. Dimethyl sulfoxide reductase (Menaquinol 8)
   dimethyl sulfoxide + menaquinol-8 → dimethyl sulfide + H2O + menaquinone-8  (cytosol)
   Genes: (AFEMPKIA_02189 and AFEMPKIA_02188 and AFEMPKIA_02190 and AFEMPKIA_02191) or (AFEMPKIA_02808 and AFEMPKIA_02807 and AFEMPKIA_02809)

24. glycerol-3-phosphate dehydrogenase (menaquinone-8)
   sn-glycerol 3-phosphate(2-) + menaquinone-8 → glycerone phosphate(2-) + menaquinol-8  (cytosol)
   Genes: AFEMPKIA_01538 and AFEMPKIA_01539 and AFEMPKIA_01540

25. Trimethylamine N-oxide reductase (menaquinol 8)
   hydron + menaquinol-8 + trimethylamine N-oxide → H2O + menaquinone-8 + trimethylammonium  (cytosol)
   Genes: (AFEMPKIA_02808 and AFEMPKIA_02807 and AFEMPKIA_02809) or (AFEMPKIA_02189 and AFEMPKIA_02188 and AFEMPKIA_02190 and AFEMPKIA_02191)

26. Hydrogenase (menaquinone8: 2 protons) (periplasm)
   dihydrogen [cytosol] + 2 hydron [cytosol] + menaquinone-8 [cytosol] → 2 hydron [periplasm] + menaquinol-8 [cytosol]
   Genes: (AFEMPKIA_02730 and AFEMPKIA_02729 and AFEMPKIA_02731) or (AFEMPKIA_00745 and AFEMPKIA_00742 and AFEMPKIA_00743 and AFEMPKIA_00744)

27. Trimethylamine N-oxide reductase (menaquinol 8) (periplasm)
   hydron [periplasm] + menaquinol-8 [cytosol] + trimethylamine N-oxide [periplasm] → H2O [periplasm] + menaquinone-8 [cytosol] + trimethylammonium [periplasm]
   Genes: (AFEMPKIA_02707 and AFEMPKIA_02708) or (AFEMPKIA_01909 and AFEMPKIA_01907)

28. L-Lactate dehydrogenase (menaquinone), EC 1.1.2.3
   (S)-lactate + menaquinone-8 → menaquinol-8 + pyruvate  (cytosol)
   Genes: (AFEMPKIA_03368 and AFEMPKIA_03366 and AFEMPKIA_03367) or AFEMPKIA_00122

29. Dimethyl sulfoxide reductase (Menaquinol 8) (periplasm)
   dimethyl sulfoxide [periplasm] + menaquinol-8 [cytosol] → dimethyl sulfide [periplasm] + H2O [periplasm] + menaquinone-8 [cytosol]
   Genes: AFEMPKIA_01909 and AFEMPKIA_01907

30. NADPH Quinone Reductase (Menaquinone-8)
   hydron + menaquinone-8 + NADPH(4-) → menaquinol-8 + NADP(3-)  (cytosol)
   Genes: AFEMPKIA_00718

31. cytochrome oxidase bd (menaquinol-8: 2 protons) (periplasm)
   2 hydron [cytosol] + menaquinol-8 [cytosol] + 0.5 dioxygen [cytosol] → H2O [cytosol] + 2 hydron [periplasm] + menaquinone-8 [cytosol]
   Genes: AFEMPKIA_02725 and AFEMPKIA_02724

32. NADH dehydrogenase (menaquinone-8 & 3 protons) (periplasm), EC 1.6.5.3
   4 hydron [cytosol] + menaquinone-8 [cytosol] + NADH(2-) [cytosol] → 3 hydron [periplasm] + menaquinol-8 [cytosol] + NAD(1-) [cytosol]
   Genes: AFEMPKIA_01508 and AFEMPKIA_01510 and AFEMPKIA_01503 and AFEMPKIA_01505 and AFEMPKIA_01509 and AFEMPKIA_01499 and AFEMPKIA_01511 and AFEMPKIA_01500 and AFEMPKIA_01504 and AFEMPKIA_01506 and AFEMPKIA_01501 and AFEMPKIA_01507 and AFEMPKIA_01502

33. quinol monooxygenase (menaquinol 8)
   menaquinol-8 + 2 dioxygen → 2 hydron + menaquinone-8 + 2 superoxide  (cytosol)
   Genes: AFEMPKIA_00717

34. nitrite Reductase (NADH), EC 1.7.1.15, 1.7.1.4
   5 hydron + 3 NADH(2-) + nitrite → 2 H2O + 3 NAD(1-) + ammonium  (cytosol)
   Genes: AFEMPKIA_00386 and AFEMPKIA_00387

35. NAD transhydrogenase, EC 1.6.1.1, 1.6.1.2, 1.6.1.3
   NAD(1-) + NADPH(4-) → NADH(2-) + NADP(3-)  (cytosol)
   Genes: AFEMPKIA_04208

36. NADH dehydrogenase (ubiquinone-8 )
   hydron + NADH(2-) + ubiquinone-8 → NAD(1-) + ubiquinol-8  (cytosol)
   Genes: AFEMPKIA_02607 or AFEMPKIA_03700 or AFEMPKIA_04468 or AFEMPKIA_02700

37. NADH dehydrogenase (ubiquinone-8 & 3 protons) (periplasm), EC 1.6.5.3
   4 hydron [cytosol] + NADH(2-) [cytosol] + ubiquinone-8 [cytosol] → 3 hydron [periplasm] + NAD(1-) [cytosol] + ubiquinol-8 [cytosol]
   Genes: AFEMPKIA_00881

38. cytochrome oxidase bd (ubiquinol-8: 2 protons) (periplasm)
   2 hydron [cytosol] + 0.5 dioxygen [cytosol] + ubiquinol-8 [cytosol] → H2O [cytosol] + 2 hydron [periplasm] + ubiquinone-8 [cytosol]
   Genes: (AFEMPKIA_02725 and AFEMPKIA_02724) or (AFEMPKIA_02975 and AFEMPKIA_02976 and AFEMPKIA_02974)

39. NADPH Quinone Reductase (Ubiquinone-8)
   hydron + NADPH(4-) + ubiquinone-8 → NADP(3-) + ubiquinol-8  (cytosol)
   Genes: AFEMPKIA_00718

40. hydrogenase (ubiquinone-8: 2 protons) (periplasm)
   dihydrogen [cytosol] + 2 hydron [cytosol] + ubiquinone-8 [cytosol] → 2 hydron [periplasm] + ubiquinol-8 [cytosol]
   Genes: (AFEMPKIA_02730 and AFEMPKIA_02729 and AFEMPKIA_02731) or (AFEMPKIA_00745 and AFEMPKIA_00742 and AFEMPKIA_00743 and AFEMPKIA_00744) or (AFEMPKIA_01096 and AFEMPKIA_01095 and AFEMPKIA_01094 and AFEMPKIA_01098 and AFEMPKIA_01097 and AFEMPKIA_01099)

41. cytochrome oxidase bo3 (ubiquinol-8: 4 protons) (periplasm)
   4 hydron [cytosol] + 0.5 dioxygen [cytosol] + ubiquinol-8 [cytosol] → H2O [cytosol] + 4 hydron [periplasm] + ubiquinone-8 [cytosol]
   Genes: AFEMPKIA_03249 and AFEMPKIA_03250 and AFEMPKIA_03252 and AFEMPKIA_03251

42. formate dehydrogenase (quinone-8) (periplasm)
   formate [periplasm] + 2 hydron [cytosol] + ubiquinone-8 [cytosol] → CO2 [periplasm] + hydron [periplasm] + ubiquinol-8 [cytosol]
   Genes: (AFEMPKIA_04282 and AFEMPKIA_04280 and AFEMPKIA_04283) or (AFEMPKIA_02278 and AFEMPKIA_02275 and AFEMPKIA_02276)

43. Formate Dehydrogenase (menaquinone-8) (periplasm)
   formate [periplasm] + 2 hydron [cytosol] + menaquinone-8 [cytosol] → CO2 [periplasm] + hydron [periplasm] + menaquinol-8 [cytosol]
   Genes: (AFEMPKIA_02278 and AFEMPKIA_02275 and AFEMPKIA_02276) or (AFEMPKIA_04282 and AFEMPKIA_04280 and AFEMPKIA_04283)

44. pyruvate oxidase
   H2O + pyruvate + ubiquinone-8 → acetate + CO2 + ubiquinol-8  (cytosol)
   Genes: AFEMPKIA_02832

45. Glucose dehydrogenase (ubiquinone-8 as acceptor) (periplasm)
   D-glucopyranose [periplasm] + H2O [periplasm] + ubiquinone-8 [cytosol] → D-gluconate [periplasm] + hydron [periplasm] + ubiquinol-8 [cytosol]
   Genes: AFEMPKIA_03627 or AFEMPKIA_02866

46. L-Lactate dehydrogenase (ubiquinone), EC 1.1.2.3
   (S)-lactate + ubiquinone-8 → pyruvate + ubiquinol-8  (cytosol)
   Genes: (AFEMPKIA_03366 and AFEMPKIA_03368 and AFEMPKIA_03367) or AFEMPKIA_00122

47. D-lactate dehydrogenase
   (R)-lactate + ubiquinone-8 → pyruvate + ubiquinol-8  (cytosol)
   Genes: AFEMPKIA_01647

48. quinol monooxygenase (Ubiquinol-8)
   2 dioxygen + ubiquinol-8 → 2 hydron + 2 superoxide + ubiquinone-8  (cytosol)
   Genes: AFEMPKIA_00717

49. succinate dehydrogenase (irreversible)
   ubiquinone-8 + succinate(2-) → fumarate(2-) + ubiquinol-8  (cytosol)
   Genes: AFEMPKIA_02987 and AFEMPKIA_02986 and AFEMPKIA_02985 and AFEMPKIA_02984

Subsystem: Oxidative Phosphorylation